Acinetobacter_sp._ADP1_SEED_model (yw595/SEED): Nicotinate and nicotinamide metabolism
Organism: Acinetobacter baylyi ADP1
11 reactions and 11 genes.
The model file names no subsystems; reactions are grouped by the subsystem or pathway that their identifiers have in BiGG, VMH, KEGG or MetaCyc, so a group may be only a fragment of its pathway.

reaction | equation | compartment | EC | gene rule | PMID
rxn00083: NADPH:NAD+ oxidoreductase (B-specific) | NAD + NADPH -> NADH + NADP | cytosol | 1.6.1.2 | peg.2172 | -
rxn00941: Nicotinamide-nucleotide:pyrophosphate | PPi + Nicotinamide ribonucleotide <-> H+ + PRPP + Nicotinamide | cytosol | 2.4.2.12 | peg.985 | -
rxn08981: nicotinic acid mononucleotide pyrophosphorylase | H2O + ATP + PRPP + Niacin -> ADP + Phosphate + PPi + Nicotinate ribonucleotide | cytosol | 2.4.2.11 | peg.3219 | -
rxn02155: ATP:nicotinamide-nucleotide adenylyltransferase | ATP + Nicotinate ribonucleotide -> PPi + Deamido-NAD | cytosol | 2.7.7.18 | peg.2381 | -
rxn00190: Deamido-NAD+:L-glutamine amido-ligase (AMP-forming) | H2O + ATP + L-Glutamine + Deamido-NAD <-> NAD + PPi + AMP + L-Glutamate | cytosol | 6.3.5.1 | peg.2626 | -
rxn02402: Nicotinate-nucleotide:pyrophosphate phosphoribosyltransferase | 2 H+ + PRPP + Quinolinate -> CO2 + PPi + Nicotinate ribonucleotide | cytosol | 2.4.2.19 | peg.1249 | -
rxn00938: Nicotinamide amidohydrolase | H2O + Nicotinamide -> NH3 + Niacin | cytosol | 3.5.1.19, 3.5.1.4 | (peg.3239) or (peg.1434) | -
rxn00105: ATP:nicotinamide-nucleotide adenylyltransferase | ATP + Nicotinamide ribonucleotide <-> NAD + PPi | cytosol | 2.7.7.18 | peg.2381 | -
rxn00338: L-aspartate oxidase | O2 + L-Aspartate -> H2O2 + H+ + Iminoaspartate | cytosol | 1.4.3.16 | peg.2364 | -
rxn02988: quinolinate synthase | Glycerone-phosphate + Iminoaspartate -> 2 H2O + Phosphate + H+ + Quinolinate | cytosol | 2.5.1.72 | peg.296 | -
rxn00077: ATP:NAD+ 2'-phosphotransferase | ATP + NAD <-> NADP + ADP | cytosol | 2.7.1.23 | peg.2135 | -